One subsystem of Rectum.out.p_ctg.gfa.seq.fa.len.circular.fa.058 (ParkinsonLab/ChickenGIT_modeling), a genome-scale metabolic model of an organism or community that the file does not name: 3 reactions and 1 gene.

reaction | equation | compartment | EC | gene rule | PMID
Deoxyguanosine:orthophosphate ribosyltransferase | Phosphate + Deoxyguanosine <-> deoxyribose-1-phosphate + Guanine | cytosol | 2.4.2.2, 2.4.2.4 | Rectum_out_p_ctg_gfa_seq_fa_len_circular_231284_232483 | -
deoxyuridine:orthophosphate 2-deoxy-D-ribosyltransferase | Phosphate + Deoxyuridine <-> Uracil + deoxyribose-1-phosphate | cytosol | 2.4.2.2, 2.4.2.4 | Rectum_out_p_ctg_gfa_seq_fa_len_circular_231284_232483 | -
Deoxyinosine:orthophosphate ribosyltransferase | Phosphate + Deoxyinosine <-> deoxyribose-1-phosphate + HYXN | cytosol | 2.4.2.2, 2.4.2.4 | Rectum_out_p_ctg_gfa_seq_fa_len_circular_231284_232483 | -

Subsystem: adenosine nucleotides degradation II